One subsystem of Mada106 (Talon-Jost/SynCom), a genome-scale metabolic model of an organism or community that the file does not name: 26 reactions and 5 genes.

reaction | equation | compartment | EC | gene rule | PMID
Glycerol:NAD+ oxidoreductase | NAD + Glycerol <-> H+ + NADH + D-Glyceraldehyde | cytosol | 1.1.1.21, 1.1.1.139 | gnl_DSMZ_unitig_0_quiver_consensus_2879521_2878382 or gnl_DSMZ_unitig_0_quiver_consensus_3015558_3014731 or gnl_DSMZ_unitig_0_quiver_consensus_3145534_3146394 | -
Glycerol:NADP+ oxidoreductase | NADP + Glycerol <-> H+ + NADPH + D-Glyceraldehyde | cytosol | 1.1.1.2 | gnl_DSMZ_unitig_0_quiver_consensus_3015558_3014731 or gnl_DSMZ_unitig_0_quiver_consensus_3111262_3110267 or gnl_DSMZ_unitig_0_quiver_consensus_3145534_3146394 | -
Xylitol:NADP+ oxidoreductase | NADP + Xylitol <-> H+ + NADPH + Xylose | cytosol | 1.1.1.21, 1.1.1.139 | gnl_DSMZ_unitig_0_quiver_consensus_3015558_3014731 or gnl_DSMZ_unitig_0_quiver_consensus_3145534_3146394 | -
L-Arabitol:NAD+ 1-oxidoreductase | NAD + L-Lyxitol <-> H+ + NADH + L-Arabinose | cytosol | 1.1.1.21, 1.1.1.139 | gnl_DSMZ_unitig_0_quiver_consensus_3015558_3014731 or gnl_DSMZ_unitig_0_quiver_consensus_3145534_3146394 | -
L-Arabitol:NADP+ 1-oxidoreductase | NADP + L-Lyxitol <-> H+ + NADPH + L-Arabinose | cytosol | 1.1.1.21, 1.1.1.139 | gnl_DSMZ_unitig_0_quiver_consensus_3015558_3014731 or gnl_DSMZ_unitig_0_quiver_consensus_3145534_3146394 | -
D-Glucitol:NADP+ 1-oxidoreductase | NADP + Sorbitol <-> H+ + D-Glucose + NADPH | cytosol | 1.1.1.21, 1.1.1.139 | gnl_DSMZ_unitig_0_quiver_consensus_3015558_3014731 or gnl_DSMZ_unitig_0_quiver_consensus_3145534_3146394 | -
Propane-1,2-diol:NAD+ 1-oxidoreductase | NADP + 1,2-Propanediol <-> H+ + NADPH + Lactaldehyde | cytosol | 1.1.1.55 | gnl_DSMZ_unitig_0_quiver_consensus_3015558_3014731 or gnl_DSMZ_unitig_0_quiver_consensus_3111295_3110267 or gnl_DSMZ_unitig_0_quiver_consensus_3145534_3146394 | -
Lactaldehyde:NAD+ 1-oxidoreductase | NAD + Lactaldehyde <-> H+ + NADH + 2-Oxopropanal | cytosol | 1.1.1.21, 1.1.1.139 | gnl_DSMZ_unitig_0_quiver_consensus_3015558_3014731 or gnl_DSMZ_unitig_0_quiver_consensus_3145534_3146394 | -
(R)-Lactaldehyde:NAD+ oxidoreductase | NAD + D-Lactaldehyde <-> H+ + NADH + 2-Oxopropanal | cytosol | 1.1.1.21, 1.1.1.139 | gnl_DSMZ_unitig_0_quiver_consensus_3015558_3014731 or gnl_DSMZ_unitig_0_quiver_consensus_3145534_3146394 | -
Lactaldehyde:NAD+ 1-oxidoreductase | NAD + L-Lactaldehyde <-> H+ + NADH + 2-Oxopropanal | cytosol | 1.1.1.21, 1.1.1.139 | gnl_DSMZ_unitig_0_quiver_consensus_3015558_3014731 or gnl_DSMZ_unitig_0_quiver_consensus_3145534_3146394 | -
Alditol:NAD+ 1-oxidoreductase | NAD + Alditol <-> H+ + NADH + Aldose | cytosol | 1.1.1.21, 1.1.1.139 | gnl_DSMZ_unitig_0_quiver_consensus_3015558_3014731 or gnl_DSMZ_unitig_0_quiver_consensus_3145534_3146394 | -
Alditol:NADP+ 1-oxidoreductase | NADP + Alditol <-> H+ + NADPH + Aldose | cytosol | 1.1.1.21, 1.1.1.139 | gnl_DSMZ_unitig_0_quiver_consensus_3015558_3014731 or gnl_DSMZ_unitig_0_quiver_consensus_3145534_3146394 | -
galactitol:NAD+ 1-oxidoreductase | H+ + NADH + Galactose <-> NAD + Dulcose | cytosol | 1.1.1.21, 1.1.1.139 | gnl_DSMZ_unitig_0_quiver_consensus_3015558_3014731 or gnl_DSMZ_unitig_0_quiver_consensus_3145534_3146394 | -
galactitol:NADP+ 1-oxidoreductase | H+ + NADPH + Galactose <-> NADP + Dulcose | cytosol | 1.1.1.21, 1.1.1.139 | gnl_DSMZ_unitig_0_quiver_consensus_3015558_3014731 or gnl_DSMZ_unitig_0_quiver_consensus_3145534_3146394 | -
galactitol:NAD+ 1-oxidoreductase | H+ + NADH + beta D-Galactose <-> NAD + Dulcose | cytosol | 1.1.1.21, 1.1.1.139 | gnl_DSMZ_unitig_0_quiver_consensus_3015558_3014731 or gnl_DSMZ_unitig_0_quiver_consensus_3145534_3146394 | -
galactitol:NAD+ 1-oxidoreductase | H+ + NADH + alpha-D-Galactose <-> NAD + Dulcose | cytosol | 1.1.1.21, 1.1.1.139 | gnl_DSMZ_unitig_0_quiver_consensus_3015558_3014731 or gnl_DSMZ_unitig_0_quiver_consensus_3145534_3146394 | -
galactitol:NADP+ 1-oxidoreductase | H+ + NADPH + beta D-Galactose <-> NADP + Dulcose | cytosol | 1.1.1.21, 1.1.1.139 | gnl_DSMZ_unitig_0_quiver_consensus_3015558_3014731 or gnl_DSMZ_unitig_0_quiver_consensus_3145534_3146394 | -
galactitol:NADP+ 1-oxidoreductase | H+ + NADPH + alpha-D-Galactose <-> NADP + Dulcose | cytosol | 1.1.1.21, 1.1.1.139 | gnl_DSMZ_unitig_0_quiver_consensus_3015558_3014731 or gnl_DSMZ_unitig_0_quiver_consensus_3145534_3146394 | -
xylitol:NADP+ oxidoreductase | NADP + Xylitol <-> H+ + NADPH + alpha-D-Xylose | cytosol | 1.1.1.21, 1.1.1.139 | gnl_DSMZ_unitig_0_quiver_consensus_3015558_3014731 or gnl_DSMZ_unitig_0_quiver_consensus_3145534_3146394 | -
xylitol:NADP+ oxidoreductase | NADP + Xylitol <-> H+ + NADPH + beta-D-Xylose | cytosol | 1.1.1.21, 1.1.1.139 | gnl_DSMZ_unitig_0_quiver_consensus_3015558_3014731 or gnl_DSMZ_unitig_0_quiver_consensus_3145534_3146394 | -
L-Arabitol:NAD+ 1-oxidoreductase | NAD + L-Lyxitol <-> H+ + NADH + beta-L-Arabinose | cytosol | 1.1.1.21, 1.1.1.139 | gnl_DSMZ_unitig_0_quiver_consensus_3015558_3014731 or gnl_DSMZ_unitig_0_quiver_consensus_3145534_3146394 | -
L-Arabitol:NADP+ 1-oxidoreductase | NADP + L-Lyxitol <-> H+ + NADPH + beta-L-Arabinose | cytosol | 1.1.1.21, 1.1.1.139 | gnl_DSMZ_unitig_0_quiver_consensus_3015558_3014731 or gnl_DSMZ_unitig_0_quiver_consensus_3145534_3146394 | -
L-Arabitol:NAD+ 1-oxidoreductase | NAD + L-Lyxitol <-> H+ + NADH + alpha-L-Arabinose | cytosol | 1.1.1.21, 1.1.1.139 | gnl_DSMZ_unitig_0_quiver_consensus_3015558_3014731 or gnl_DSMZ_unitig_0_quiver_consensus_3145534_3146394 | -
L-Arabitol:NADP+ 1-oxidoreductase | NADP + L-Lyxitol <-> H+ + NADPH + alpha-L-Arabinose | cytosol | 1.1.1.21, 1.1.1.139 | gnl_DSMZ_unitig_0_quiver_consensus_3015558_3014731 or gnl_DSMZ_unitig_0_quiver_consensus_3145534_3146394 | -
Propane-1,2-diol:NAD+ 1-oxidoreductase | NADP + (2S)-propane-1,2-diol <-> H+ + NADPH + L-Lactaldehyde | cytosol | 1.1.1.55 | gnl_DSMZ_unitig_0_quiver_consensus_3015558_3014731 or gnl_DSMZ_unitig_0_quiver_consensus_3111295_3110267 or gnl_DSMZ_unitig_0_quiver_consensus_3145534_3146394 | -
Propane-1,2-diol:NAD+ 1-oxidoreductase | NADP + (R)-1,2-Propanediol <-> H+ + NADPH + D-Lactaldehyde | cytosol | 1.1.1.21, 1.1.1.139 | gnl_DSMZ_unitig_0_quiver_consensus_3015558_3014731 or gnl_DSMZ_unitig_0_quiver_consensus_3145534_3146394 | -

Subsystem: D-arabinose degradation V